Citrate cycle (TCA cycle) in Neisseria weaveri
Subsystem of 28091.9 (emmamglass/PATHGENN), a genome-scale metabolic model of Neisseria weaveri. It holds 11 reactions and 16 genes.
The model file names no subsystems; reactions are grouped by the subsystem or pathway that their identifiers have in BiGG, VMH, KEGG or MetaCyc, so a group may be only a fragment of its pathway.
The model names genes by KEGG entries, such as nwe:SAMEA3174300_0886. These are probably homologs, not this organism's own genes.

1. Complex_II, EC 1.3.5.1
   Q + Succinate <-> Fumarate + QH2  (cytosol)
   Genes: nwe:SAMEA3174300_0886 or nwe:SAMEA3174300_0883 or lhk:LHK_02418 or nwe:SAMEA3174300_0885 or nwe:SAMEA3174300_0884

2. Fumarate Hydratase, EC 4.2.1.2
   L-Malate <-> H2O + Fumarate  (cytosol)
   Genes: nwe:SAMEA3174300_1483 or ccv:CCV52592_0433 or nzo:SAMEA4504057_2286

3. 2-oxoacid dehydrogenase family protein, EC 2.3.1.61
   Succinyl-CoA + Dihydrolipoamide-E <-> S-Succinyldihydrolipoamide-E + CoA  (cytosol)
   Genes: nwe:SAMEA3174300_0879

4. 2-oxoglutarate dehydrogenase E1 component, putative / oxoglutarate decarboxylase, putative / alpha-ketoglutaric dehydrogenase, putative, EC 1.2.4.2
   3-Carboxy-1-hydroxypropyl-ThPP + Enzyme N6-(lipoyl)lysine <-> TPP + S-Succinyldihydrolipoamide-E  (cytosol)
   Genes: nwe:SAMEA3174300_0880

5. 2-Oxoglutarate Dehydrogenase E1 Component, Putative / Oxoglutarate Decarboxylase, Putative / Alpha-Ketoglutaric Dehydrogenase, Putative, EC 1.2.4.2
   2-Oxoglutarate + TPP + H+ -> 3-Carboxy-1-hydroxypropyl-ThPP + CO2  (cytosol)
   Genes: nwe:SAMEA3174300_0880

6. Malate Dehydrogenase (Nad), EC 1.1.1.299, 1.1.1.37
   NAD + L-Malate <-> NADH + Oxaloacetate + H+  (cytosol)
   Genes: nwe:SAMEA3174300_0887

7. Citrate Synthase, EC 2.3.3.1, 2.3.3.16, 2.3.3.3
   H2O + Acetyl-CoA + Oxaloacetate -> Citrate + CoA + H+  (cytosol)
   Genes: nwe:SAMEA3174300_0881 or vtu:IX91_24070

8. Aconitate Hydratase, EC 4.2.1.3, 4.2.1.4
   Citrate <-> H2O + cis-Aconitate  (cytosol)
   Genes: dex:HWD60_11570 or nwe:SAMEA3174300_1480

9. Aconitate Hydratase, Cytoplasmic, Putative / Citrate Hydro-Lyase/Aconitase, Putative, EC 4.2.1.3
   cis-Aconitate + H2O <-> Isocitrate  (cytosol)
   Genes: dex:HWD60_11570 or nwe:SAMEA3174300_1480

10. Isocitrate:Nadp+ Oxidoreductase, EC 1.1.1.42
   NADP + Isocitrate <-> NADPH + H+ + Oxalosuccinate  (cytosol)
   Genes: nwe:SAMEA3174300_0418

11. IDH (ambiguous), EC 1.1.1.42, 4.1.1.-
   Oxalosuccinate + H+ -> CO2 + 2-Oxoglutarate  (cytosol)
   Genes: nwe:SAMEA3174300_0418